Ribose Metabolism in an organism or community that the file does not name
Subsystem of CLaspsy62_BM7 (cristalzucsd/Liberibacter), a genome-scale metabolic model of an organism or community that the file does not name. It holds 3 reactions and 1 gene.

1. Phosphoribosylpyrophosphate synthetase, EC 2.7.6.1
   ATP + Alpha-D-Ribose 5-phosphate <=> H+ + AMP + 5-Phospho-alpha-D-ribose 1-diphosphate  (unknownCompartment1)
   Genes: VBICanLib130745_0319

2. Ribose 1-phosphokinase
   ATP + Alpha-D-Ribose 1-phosphate => H+ + ADP + D-Ribose 1,5-bisphosphate  (unknownCompartment1)

3. Ribose-1,5-bisphosphokinase, EC 2.7.4.23
   ATP + D-Ribose 1,5-bisphosphate => ADP + 5-Phospho-alpha-D-ribose 1-diphosphate  (unknownCompartment1)